SRR9220123.asm1 (Gibbons-Lab/2021_microbiome_course_data): Exchange and demand reactions
Organism: an organism or community that the file does not name
451 reactions.

Boundary reactions, cytosol, leaves the system: 2-Octaprenyl-6-hydroxyphenol; P-Cresol; Aminoacetaldehyde; S-Adenosyl-4-methylthio-2-oxobutanoate; Heme O C49H56FeN4O5; Lipoate (protein bound); Siroheme.

Boundary reactions, extracellular space, both ways: (R)-Propane-1,2-diol; (S)-Propane-1,2-diol; 1,4-alpha-D-glucan; 1,5-Diaminopentane; 2',3'-Cyclic AMP; 2',3'-Cyclic CMP; 2',3'-Cyclic GMP; 2',3'-Cyclic UMP; 2,3-diaminopropionate; 2,5-diketo-D-gluconate; Meso-2,6-Diaminoheptanedioate; 2-Aminoethylphosphonate; 2-Dehydro-3-deoxy-D-gluconate; 2 Hydroxymethyl phenol; N 2 methyl 3 5 dinitrophenyl 4 methyl 3 5 dinitroaniline; D-Glycerate 2-phosphate; 3,4-Dihydroxyphenylacetaldehyde; N N bis 3 5 dinitrotolyl amine; 3 AMP; 3 CMP; Guanosine 3 phosphate; 3 Hydroxy 4 acetylthiobutanoic acid; 3-hydroxycinnamic acid; 3 Hydroxyphenylacetic acid C8H8O3; 3-(3-hydroxy-phenyl)propionate; 3-Methylbutanoic acid; 3-Oxoadipate; 3-Phospho-D-glycerate; 3 UMP; 4-Aminobutanoate; 4-aminobenzoyl-glutamate; 4-Amino-5-hydroxymethyl-2-methylpyrimidine; 4 Hydroxyphenylacetic acid C8H8O3; 4-Hydroxyphenylacetaldehyde; 4-Hydroxyphenylacetate; Trans 4 Hydroxy L proline; 4-Hydroxy-L-threonine; 5-Dehydro-D-gluconate; 5'-deoxyribose; 5-Methylthio-5-deoxy-D-ribulose 1-phosphate; 5-Methylthio-D-ribose; 6 Aminopenicillanic acid; 6 acetylthiohexanoic acid; L-alanine-D-glutamate-meso-2,6-diaminoheptanedioate-D-alanine; L-alanine-D-glutamate-meso-2,6-diaminoheptanedioate; L-alanine-D-glutamate; L-alanine-L-glutamate; Acetate; Acetoacetate; Acetaldehyde; N-Acetyl-D-galactosamine 1-phosphate; N-Acetyl-D-galactosamine; N-Acetyl-D-glucosamine 1-phosphate; N-Acetyl-D-glucosamine; N-Acetyl-D-mannosamine; N-Acetylmuramate; N-Acetylneuraminate; Cis-Aconitate; O-Acetyl-L-serine; R Acetoin; Adenine; Adenosine; Agmatine; Aminoimidazole-riboside; 2-Oxoglutarate; Beta-Alanine; Ala L asp L; Ala L glu L; Ala-L-Thr-L; D-Alanine; L-Alanine; Ala-Gln; Ala-His; Ala-Leu; D-Alanyl-D-alanine; L-alanylglycine; L alaninylhistidine; L alaninylleucine; L alaninylthreonine; L alaninyltryptophan; D-Allose; Allantoin; AMP; N-Acetyl-D-glucosamine(anhydrous)N-Acetylmuramic acid; D Arabinose; L-Arabinose; Arbutin; L-Arginine; L-Ascorbate; L-Asparagine; Arsenite; Arsenate; L-Aspartate; Biotin; Butyrate (n-C4:0); Butanesulfonate; Butanesulfonate; Benzoate; Calcium; L-Carnosine; Cellobiose; Cys Gly; Choline; N,N'-diacetylchitobiose; Citrate; Chloride; CMP; CO2; Carbon monoxide; Co2+; Coprogen; Coprogen unloaded (no Fe(III)); Creatine cytosol; L-Carnitine; Cytosine; Crotonobetaine; Copper; Cu+; Hydrogen cyanide; Cyanate; D-Cysteine; L-Cysteine; Cytidine; Diacetylchitobiose; Deoxyadenosine; DAMP; Decanoate (n-C10:0); DCMP; Deoxycytidine; Dodecanoate (n-C12:0); DGMP; Deoxyguanosine; Dihydroxyacetone; DIMP C10H12N4O7P; Deoxyinosine; Dimethyl sulfide; Dimethyl sulfoxide; Dopamine; Deoxyribose; DTMP; DUMP; Deoxyuridine; 1-deoxy-D-xylulose; Enterochelin; Ethanolamine; Ethanesulfonate; Ethanesulfonate; Ethanol; D-Fructose 6-phosphate; Flavin adenine dinucleotide oxidized.

Boundary reactions, extracellular space, both ways: Formaldehyde; Fe2+; Iron (Fe3+); Fe(III)dicitrate; 2-3-dihydroxybenzoylserine trimer-Fe-III; Ferric 2,3-dihydroxybenzoylserine; Fe(III)hydroxamate; Fe(III)hydoxamate, unloaded; Ferrypyoverdine P putida KT2440 specific; Fe-enterobactin; Generic ferrioxamine-Fe-III; Ferroxamine minus Fe(3); FMN C17H19N4O9P; Folate; Formate; Formamide; D-Fructose; Fructoselysine; D-Fructuronate; L-Fucose; Fumarate; D-Glucose 1-phosphate; Sn-Glycero-3-phosphocholine; Sn-Glycero-3-phosphoethanolamine; Glycerophosphoglycerol; Sn-Glycero-3-phospho-1-inositol; Glycerophosphoserine; D-Glucose 6-phosphate; Alpha-D-Galactose 1-phosphate; Beta D-Galactose; D-Galactose; D Galactosamine C6H13NO5; D-Galactarate; D-Galactonate; L-Galactonate; D Galactarate; Galactitol; D-Galacturonate; D-Glucosamine 6-phosphate; D-Glucosamine; GDP; D-Glucose; Alpha D-glucose; D-Gluconate; D-Glucarate; D-Glucuronate 1-phosphate; D-Glucuronate; L-Glutamine; L-Glutamate; Beta-1,3/1,4-glucan (Barley, n=4, Glc beta1->3,4 Glc); Beta-1,3/1,4-glucan (Barley, n=6, Glc beta1->3,4 Glc); Gly asn L; Gly asp L; Gly-Cys; Glycine; Gly-Gln; Gly glu L; Gly-Leu; Gly-Met; Gly-Phe; Gly pro L C7H12N2O3; Gly-Tyr; D-Glyceraldehyde; Glycine betaine; Glycerol 2-phosphate; Glycerol 3-phosphate; (R)-Glycerate; Glycerol; Glycolate; L glycinylglutamine; L glycinylglutamate; Glycylglycine; Glycine-glycine-glutamine tripeptide; L Glycinylmethionine; Glycylphenylalanine; L glycinylserine; GMP; Guanosine; Oxidized glutathione; Reduced glutathione; GTP; Guanine; Hydrogen; Hydrogen peroxide; H2O; Hydrogen sulfide; H+; Bicarbonate; Hexadecanoate (n-C16:0); Hexadecenoate (n-C16:1); Hexanesulfonate; L-Histidine; L histidinylglycine; L histidinylhistidine; L-Homoserine; Heptanoate; Hydroquinone; Hexanoate (n-C6:0); Hypoxanthine; Isobutanol; Isocitrate; L-Idonate; L-Isoleucine; IMP; Indole 3 acetate; Indole; Myo-Inositol; Inosine; Isethionic acid; Iron bound extracellular staphyloferrin A; Iron bound extracellular staphyloferrin B; Isethionate; Potassium; D-Lactate; L-Lactate; Lactose; L-Leucine; Leucylleucine; Lipoate; Laminaribiose; Linoleic acid (all cis C18:2) n-6; D-Lysine; L-Lysine; Lysine-glutamine-glycine tripeptide; L-Lyxose; M-Xylene; Alpha Methyl D glucoside; D-Malate; L-Malate; Maltose; Maltoheptaose; Maltohexaose; Maltopentaose; Maltotriose; Maltotetraose; D-Mannose 6-phosphate; D-Mannose; 2(alpha-D-Mannosyl)-D-glycerate; Beta Methylglucoside; Melibiose; Methanol; Met L ala L C8H16N2O3S; D-Methionine; L-Methionine; 1-O-methyl-Beta-D-glucuronate; L methionine R oxide; L Methionine S oxide; L-methionine-R-sulfoxide; L-Methionine Sulfoxide; Magnesium.

Boundary reactions, extracellular space, both ways: Myo-Inositol hexakisphosphate; S-Methyl-L-methionine; Manganese; D-Mannitol; Molybdate; Methanesulfonate; (2R,4S)-2-methyl-2,3,3,4-tetrahydroxytetrahydrofuran; Nitrous oxide; Nicotinate; Ammonium; NMN; Nitrite; Nitrate; Nitric oxide; Nonanoate; O2; Superoxide anion; Oxaloacetate; Octadecanoate (n-C18:0); Octadecenoate (n-C18:1); Octanoate (n-C8:0); D-Ornithine; L Ornithine; Ornithine; Orotate; P-methyltoluene; Phenylacetic acid; Phenylacetaldehyde; Phenylethyl alcohol; Phenethylamine; Penicillin G C16H18N2O4S; Pentanesulfonate; Phosphoenolpyruvate; L-Phenylalanine; 10 Phenyldecanoic acid; 7 Phenylheptanoic acid; 6 Phenylhexanoic acid; Protoheme; 9 Phenylnonanoic acid; 8 Phenyloctanoic acid; 5 phenylvaleric acid; Phosphate; Pimelate; (R)-Pantothenate; Propionate (n-C3:0); Propanal; Phosphonate; Diphosphate; Phenylpropanoate; Phosphonate; L-Proline; L-Prolinylglycine; Proline-histidine-glutamine tripeptide; Psicoselysine; O-Phospho-L-serine; Pseudouridine; Pentanoate; Putrescine; Petroselaidic acid; Pyridoxamine; Pyridoxal; Pyridoxine; Pyoverdine P putida specific; Pyruvate; Quinate; Alpha-D-Ribose 5-phosphate; Raffinose; D-Ribose; Riboflavin C17H20N4O6; L-Rhamnose; N Ribosylnicotinamide; Sulfur; Salicylate; Salmochelin-S2-Fe-III; Salmochelin-S4; Salmochelin-S4-Fe-III; Salmochelin-SX; Salicin; D-Sorbitol; Selenate; D-Serine; L-Serine; Serine-glutamine-glycine tripeptide; Siroheme; Shikimate; Selenite; Sulfite; Sulfate; Spermidine; Staphyloferrin A; Staphyloferrin B; Succinate; Sucrose; Sulfoacetate; Sulfoacetate; D-Tagatose; D-tartrate; L-tartrate; Taurine; Thiocyanate; Tetrathionate; Tagatose; Thiamin; L-Threonine; L-Threonine O-3-phosphate; Thymine; Thymidine; Trimethylamine; Trimethylamine N-oxide; 2 4 6 Trinitrotoluene; Toluene; Trehalose; L-Tryptophan; Thiosulfate; Tetradecanoate (n-C14:0); Tetradecenoate (n-C14:1); Trithionate; Tyramine; L-Tyrosine; Phosphotyrosine; UDP-N-acetyl-D-glucosamine; Undecaprenyl diphosphate; Undecaprenyl phosphate; UDP-N-acetyl-D-galactosamine; UDPglucose; UDPgalactose; UDP-D-glucuronate; UMP; Uracil; Urate; Urea; Uridine; Vaccenic acid; D Valine; L-Valine; Xanthine; Xanthosine 5'-phosphate; Xanthosine; Xylotriose; D-Xylose; Xylan (4 backbone units, 1 glcur side chain); Xylobiose; L-Xylulose; Zinc.